Fatty Acid Biosynthesis FASII in Coxiella burnetii RSA 493
Subsystem of Coxiella burnetii RSA 493 SEED model (ModelSEED/ProjectNotebooks), a genome-scale metabolic model of Coxiella burnetii RSA 493. It holds 25 reactions and 10 genes.

reaction | equation | compartment | EC | gene rule | PMID
rxn05338: (3R)-3-Hydroxydecanoyl-[acyl-carrier-protein]:NADP+ oxidoreductase | NADP + (R)-3-Hydroxydecanoyl-[acyl-carrier protein] <=> NADPH + H+ + 3-oxodecanoyl-acp | cytosol | 1.1.1.100 | peg.473 | -
rxn05333: (3R)-3-Hydroxybutanoyl-[acyl-carrier-protein] hydro-lyase | (R)-3-Hydroxydecanoyl-[acyl-carrier protein] <=> H2O + (2E)-Decenoyl-[acp] | cytosol | 2.3.1.85 | peg.588 | -
rxn05330: (3R)-3-Hydroxybutanoyl-[acyl-carrier-protein] hydro-lyase | D-3-Hydroxyhexanoyl-[acp] <=> H2O + (2E)-Hexenoyl-[acp] | cytosol | 2.3.1.85 | peg.588 | -
rxn05332: (3R)-3-Hydroxypalmitoyl-[acyl-carrier-protein] hydro-lyase | R-3-hydroxypalmitoyl-acyl-carrierprotein- <=> H2O + (2E)-Hexadecenoyl-[acp] | cytosol | 2.3.1.85 | peg.588 | -
rxn05329: (3R)-3-Hydroxybutanoyl-[acyl-carrier-protein] hydro-lyase | (R)-3-Hydroxybutanoyl-[acyl-carrier protein] <=> H2O + But-2-enoyl-[acyl-carrier protein] | cytosol | 4.2.1.58 | peg.588 | -
rxn05341: (3R)-3-Hydroxyoctanoyl-[acyl-carrier-protein]:NADP+ oxidoreductase | NADP + (R)-3-Hydroxyoctanoyl-[acyl-carrier protein] <=> NADPH + H+ + 3-oxooctanoyl-acp | cytosol | 1.1.1.100 | peg.473 | -
rxn05340: (3R)-3-Hydroxydodecanoyl-[acyl-carrier-protein]:NADP+ oxidoreductase | NADP + D-3-Hydroxydodecanoyl-[acp] <=> NADPH + H+ + 3-oxododecanoyl-acp | cytosol | 1.1.1.100 | peg.473 | -
rxn05335: (3R)-3-Hydroxypalmitoyl-[acyl-carrier-protein] hydro-lyase | HMA <=> H2O + (2E)-Tetradecenoyl-[acp] | cytosol | 2.3.1.85 | peg.588 | -
rxn05334: (3R)-3-Hydroxybutanoyl-[acyl-carrier-protein] hydro-lyase | (R)-3-Hydroxyoctanoyl-[acyl-carrier protein] <=> H2O + (2E)-Octenoyl-[acp] | cytosol | 2.3.1.85 | peg.588 | -
rxn05342: (3R)-3-Hydroxytetradecanoyl-[acyl-carrier-protein]:NADP+ | NADP + HMA <=> NADPH + H+ + 3-oxotetradecanoyl-acp | cytosol | 1.1.1.100 | peg.473 | -
rxn05337: (3R)-3-Hydroxyhexanoyl-[acyl-carrier-protein]:NADP+ oxidoreductase | NADP + D-3-Hydroxyhexanoyl-[acp] <=> NADPH + H+ + 3-Oxohexanoyl-[acp] | cytosol | 1.1.1.100 | peg.473 | -
rxn05331: (3R)-3-Hydroxybutanoyl-[acyl-carrier-protein] hydro-lyase | D-3-Hydroxydodecanoyl-[acp] <=> H2O + (2E)-Dodecenoyl-[acp] | cytosol | 2.3.1.85 | peg.588 | -
rxn05336: (3R)-3-Hydroxypalmitoyl-[acyl-carrier-protein]:NADP+ oxidoreductase | NADP + R-3-hydroxypalmitoyl-acyl-carrierprotein- <=> NADPH + H+ + 3-oxohexadecanoyl-acp | cytosol | 1.1.1.100 | peg.473 | -
rxn05339: (3R)-3-Hydroxybutanoyl-[acyl-carrier protein]:NADP+ oxidoreductase | NADP + (R)-3-Hydroxybutanoyl-[acyl-carrier protein] <=> NADPH + H+ + Acetoacetyl-ACP | cytosol | 1.1.1.100 | peg.473 | -
rxn05347: Acyl-[acyl-carrier-protein]:malonyl-[acyl-carrier-protein] | H+ + Malonyl-acyl-carrierprotein- + Acetyl-ACP => CO2 + Acetoacetyl-ACP + ACP | cytosol | 2.3.1.41 | peg.471 and peg.475 | -
rxn05349: acetyl-CoA:[acyl-carrier-protein] S-acetyltransferase | Acetyl-CoA + ACP <=> CoA + Acetyl-ACP | cytosol | 2.3.1.38 | peg.471 and peg.475 | -
rxn05465: malonyl-ACP:[acyl-carrier-protein] transferase | Malonyl-CoA + ACP <=> CoA + Malonyl-acyl-carrierprotein- | cytosol | 2.3.1.0 | peg.472 | -
rxn05348: Decanoyl-[acyl-carrier protein]:malonyl-[acyl-carrier-protein] | H+ + Decanoyl-ACP + Malonyl-acyl-carrierprotein- => CO2 + 3-oxododecanoyl-acp + ACP | cytosol | 2.3.1.41 | peg.471 and peg.475 | -
rxn05346: butyryl-[acyl-carrier protein]:malonyl-[acyl-carrier-protein] | H+ + Butyryl-ACP + Malonyl-acyl-carrierprotein- => CO2 + 3-Oxohexanoyl-[acp] + ACP | cytosol | 2.3.1.41 | peg.471 and peg.475 | -
rxn05344: Tetradecanoyl-[acyl-carrier protein]:malonyl-[acyl-carrier-protein] | H+ + Myristoyl-ACP + Malonyl-acyl-carrierprotein- => CO2 + 3-oxohexadecanoyl-acp + ACP | cytosol | 2.3.1.41 | peg.471 and peg.475 | -
rxn05350: hexanoyl-[acyl-carrier protein]:malonyl-[acyl-carrier-protein] | H+ + Hexanoyl-ACP + Malonyl-acyl-carrierprotein- => CO2 + 3-oxooctanoyl-acp + ACP | cytosol | 2.3.1.41 | peg.471 and peg.475 | -
rxn05345: dodecanoyl-[acyl-carrier-protein]:malonyl-[acyl-carrier-protein] | H+ + Dodecanoyl-ACP + Malonyl-acyl-carrierprotein- => CO2 + 3-oxotetradecanoyl-acp + ACP | cytosol | 2.3.1.41 | peg.471 and peg.475 | -
rxn05343: Octanoyl-[acyl-carrier protein]:malonyl-[acyl-carrier-protein] | H+ + Octanoyl-ACP + Malonyl-acyl-carrierprotein- => CO2 + 3-oxodecanoyl-acp + ACP | cytosol | 2.3.1.41 | peg.471 and peg.475 | -
rxn06673: Acetyl-CoA:carbon-dioxide ligase (ADP-forming) | Acetyl-CoA + Carboxybiotin-carboxyl-carrier protein <=> Malonyl-CoA + Holo-[carboxylase] | cytosol | 6.4.1.2 | peg.1437 and peg.852 | -
rxn06672: biotin-carboxyl-carrier-protein:carbon-dioxide ligase (ADP-forming) | ATP + H2CO3 + Holo-[carboxylase] <=> ADP + Phosphate + H+ + Carboxybiotin-carboxyl-carrier protein | cytosol | 6.3.4.14 | peg.1650 and peg.1651 and peg.953 | -

Genes: peg.471, peg.475, peg.473, peg.588, peg.1437, peg.852, peg.1650, peg.1651, peg.953, peg.472